# Cardiolipin Biosynthesis CL(16:1(8Z)/18:2(9Z,12Z)/18:1(8Z)/18:2(9Z,12Z)) (SMP0283641)

Organism: Mus musculus
Category: Metabolite Pathway / Metabolic
Propagated by homology from SMP0209317

## Summary
Cardiolipin (CL) is an important component of the inner mitochondrial membrane where it constitutes about 20% of the total lipid composition. It is essential for the optimal function of numerous enzymes that are involved in mitochondrial energy metabolism (Wikipedia). Cardiolipin biosynthesis occurs mainly in the mitochondria, but there also exists an alternative synthesis route for CDP-diacylglycerol that takes place in the endoplasmic reticulum. This second route may supplement this pathway. All membrane-localized enzymes are coloured dark green in the image. First, dihydroxyacetone phosphate (or glycerone phosphate) from glycolysis is used by the cytosolic enzyme glycerol-3-phosphate dehydrogenase [NAD(+)] to synthesize sn-glycerol 3-phosphate. Second, the mitochondrial outer membrane enzyme glycerol-3-phosphate acyltransferase esterifies an acyl-group to the sn-1 position of sn-glycerol 3-phosphate to form 1-acyl-sn-glycerol 3-phosphate (lysophosphatidic acid or LPA). Third, the enzyme 1-acyl-sn-glycerol-3-phosphate acyltransferase converts LPA into phosphatidic acid (PA or 1,2-diacyl-sn-glycerol 3-phosphate) by esterifying an acyl-group to the sn-2 position of the glycerol backbone. PA is then transferred to the inner mitochondrial membrane to continue cardiolipin synthesis. Fourth, magnesium-dependent phosphatidate cytidylyltransferase catalyzes the conversion of PA into CDP-diacylglycerol. Fifth, CDP-diacylglycerol--glycerol-3-phosphate 3-phosphatidyltransferase synthesizes phosphatidylglycerophosphate (PGP). Sixth, phosphatidylglycerophosphatase and protein-tyrosine phosphatase dephosphorylates PGP to form phosphatidylglycerol (PG). Last, cardiolipin synthase catalyzes the synthesis of cardiolipin by transferring a phosphatidyl group from a second CDP-diacylglycerol to PG. It requires a divalent metal cation cofactor.

## Reactions among these elements
1. Dihydroxyacetone phosphate + NADH => Glycerol 3-phosphate + NAD; catalysed by Glycerol-3-phosphate dehydrogenase [NAD(+)], cytoplasmic (Gpd1)

## Proteins
Glycerol-3-phosphate dehydrogenase [NAD(+)], cytoplasmic (Gpd1, P13707); Glycerol-3-phosphate dehydrogenase [NAD(+)], cytoplasmic (Gpd1, Q5DTS5); Glycerol-3-phosphate acyltransferase

## Genes in the diagram
Gpam

## Metabolites
Coenzyme A; Dihydroxyacetone phosphate; Glycerol 3-phosphate; Hydrogen Ion; NAD; NADH

## References
PMID 3027100, PMID 3755721, PMID 3015943, PMID 1721057, PMID 16682971, PMID 16141072